Transport in Pantoea dispersa
Subsystem of Pantoea.dispersa_17_model (LanCong07/maize), a genome-scale metabolic model of Pantoea dispersa. It holds 33 reactions and 1 gene.
The model file names no subsystems; reactions are grouped by the subsystem or pathway that their identifiers have in BiGG, VMH, KEGG or MetaCyc, so a group may be only a fragment of its pathway.

1. 6 Phospho D gluconate transport inout via proton symport (6PGCt6)
   6-Phospho-D-gluconate [extracellular space] + H+ [extracellular space] <=> 6-Phospho-D-gluconate [cytosol] + H+ [cytosol]
   MetaNetX MNXR95102

2. N acetyl D mannosamine proton symport (ACMANAt2)
   N-Acetyl-D-mannosamine [extracellular space] + H+ [extracellular space] => N-Acetyl-D-mannosamine [cytosol] + H+ [cytosol]
   MetaNetX MNXR95276

3. Acetate reversible transport via proton symport (ACt2r_1)
   Acetate [cytosol] + H+ [extracellular space] => Acetate [extracellular space] + H+ [cytosol]

4. AMP transport inout via proton symport (AMPt6)
   AMP [extracellular space] + H+ [extracellular space] => AMP [cytosol] + H+ [cytosol]
   MetaNetX MNXR95831

5. CMP transport inout via proton symport (CMPt6)
   CMP [extracellular space] + H+ [extracellular space] => CMP [cytosol] + H+ [cytosol]
   MetaNetX MNXR96805

6. Copper transport via ABC system (Cuabc), EC 3.6.3.4
   ATP [cytosol] + Copper [extracellular space] + H2O [cytosol] => ADP [cytosol] + Copper [cytosol] + H+ [cytosol] + Phosphate [cytosol]
   Rhea 10376, 10377; MetaNetX MNXR96952

7. DTMP transport inout via proton symport (DTMPt6)
   DTMP [extracellular space] + H+ [extracellular space] => DTMP [cytosol] + H+ [cytosol]
   MetaNetX MNXR97805

8. Iron (II) transport via ABC system (FE2abc)
   ATP [cytosol] + Fe2+ [extracellular space] + H2O [cytosol] => ADP [cytosol] + Fe2+ [cytosol] + H+ [cytosol] + Phosphate [cytosol]
   MetaNetX MNXR99504

9. Glucose 1 phosphate transport via phosphate antiport (G1Pt6_2)
   D-Glucose 1-phosphate [extracellular space] + 2 Phosphate [cytosol] => D-Glucose 1-phosphate [cytosol] + 2 Phosphate [extracellular space]
   MetaNetX MNXR99848

10. Galactose transport via PTS (GALpts)
   D-Galactose [extracellular space] + Phosphoenolpyruvate [cytosol] <=> D-Galactose 6-phosphate [cytosol] + Pyruvate [cytosol]

11. Tripeptide transport (GLYGLYGLNtr)
   ATP [cytosol] + Glycine-glycine-glutamine tripeptide [extracellular space] + H2O [cytosol] => ADP [cytosol] + Glycine-glycine-glutamine tripeptide [cytosol] + H+ [cytosol] + Phosphate [cytosol]

12. GMP transport inout via proton symport (GMPt6)
   GMP [extracellular space] + H+ [extracellular space] => GMP [cytosol] + H+ [cytosol]
   MetaNetX MNXR100385

13. L-isoleucine transport via ABC system (ILEabc)
   ATP [cytosol] + H2O [cytosol] + L-Isoleucine [extracellular space] => ADP [cytosol] + H+ [cytosol] + L-Isoleucine [cytosol] + Phosphate [cytosol]
   Rhea 29819, 29820; MetaNetX MNXR100821

14. L-leucine transport via ABC system (LEUabc)
   ATP [cytosol] + H2O [cytosol] + L-Leucine [extracellular space] => ADP [cytosol] + H+ [cytosol] + L-Leucine [cytosol] + Phosphate [cytosol]
   Rhea 29807, 29808; MetaNetX MNXR101054

15. Tripeptide transport (LYSGLUGLYtr)
   ATP [cytosol] + H2O [cytosol] + Lysine-glutamine-glycine tripeptide [extracellular space] => ADP [cytosol] + H+ [cytosol] + Lysine-glutamine-glycine tripeptide [cytosol] + Phosphate [cytosol]

16. L-methionine transport via ABC system (METabc)
   ATP [cytosol] + H2O [cytosol] + L-Methionine [extracellular space] => ADP [cytosol] + H+ [cytosol] + L-Methionine [cytosol] + Phosphate [cytosol]
   Rhea 29779, 29780; MetaNetX MNXR101489

17. Manganese transport via ABC system (MNabc), EC 3.6.3.35
   ATP [cytosol] + H2O [cytosol] + Manganese [extracellular space] => ADP [cytosol] + H+ [cytosol] + Manganese [cytosol] + Phosphate [cytosol]
   Rhea 17365, 17366; MetaNetX MNXR101680

18. Tripeptide Opp3 transport (PROHISGLUtr)
   ATP [cytosol] + H2O [cytosol] + Proline-histidine-glutamine tripeptide [extracellular space] => ADP [cytosol] + H+ [cytosol] + Phosphate [cytosol] + Proline-histidine-glutamine tripeptide [cytosol]

19. L-proline transport via ABC system (PROabc)
   ATP [cytosol] + H2O [cytosol] + L-Proline [extracellular space] => ADP [cytosol] + H+ [cytosol] + Phosphate [cytosol] + L-Proline [cytosol]
   Rhea 29815, 29816; MetaNetX MNXR103210

20. Riboflavin transport in via proton symport (RIBFLVt2)
   H+ [extracellular space] + Riboflavin C17H20N4O6 [extracellular space] => H+ [cytosol] + Riboflavin C17H20N4O6 [cytosol]
   MetaNetX MNXR104030

21. Tripeptide transport (SERGLUGLNtr)
   ATP [cytosol] + H2O [cytosol] + Serine-glutamine-glycine tripeptide [extracellular space] => ADP [cytosol] + H+ [cytosol] + Phosphate [cytosol] + Serine-glutamine-glycine tripeptide [cytosol]

22. Sulfate transport via ABC system (SULabc), EC 3.6.3.25
   ATP [cytosol] + H2O [cytosol] + Sulfate [extracellular space] => ADP [cytosol] + H+ [cytosol] + Phosphate [cytosol] + Sulfate [cytosol]
   Rhea 10192, 10193; MetaNetX MNXR104655

23. L-valine transport via ABC system (VALabc)
   ATP [cytosol] + H2O [cytosol] + L-Valine [extracellular space] => ADP [cytosol] + H+ [cytosol] + Phosphate [cytosol] + L-Valine [cytosol]
   Rhea 29803, 29804; MetaNetX MNXR105187

24. D-ribose transport via ABC system (RIBabc), EC 3.6.3.17
   ATP [cytosol] + H2O [cytosol] + D-Ribose [extracellular space] => ADP [cytosol] + H+ [cytosol] + Phosphate [cytosol] + D-Ribose [cytosol]
   Genes: bin3_SPAdes_re_assembly_contigs_fa_12
   Rhea 29903, 29904; MetaNetX MNXR104034

25. D ribose transport out via ABC system (RIBabc1)
   ATP [cytosol] + H2O [cytosol] + D-Ribose [cytosol] => ADP [cytosol] + H+ [cytosol] + Phosphate [cytosol] + D-Ribose [extracellular space]
   Genes: bin3_SPAdes_re_assembly_contigs_fa_12
   Rhea 29903, 29904; MetaNetX MNXR104035

Boundary reactions, extracellular space, both ways: Coenzyme A; Chloride; D-Fructose 6-phosphate; Iron (Fe3+); Potassium.

Boundary reactions, cytosol, both ways: Co2+; Magnesium.

Boundary reactions, extracellular space, leaves the system: Folate.